A KEGG organism pathway
Organism: Streptococcus pyogenes MGAS9429 (serotype M12) (Prokaryotes > Bacteria > Bacilli > Streptococcus)
The steps and any description are KEGG's general ones. This genome's genes are matched to them by orthology.

Reaction sequence 1:
(1) D-Fructose 6-phosphate + D-Glyceraldehyde 3-phosphate <=> D-Erythrose 4-phosphate + D-Xylulose 5-phosphate (R01067, EC 2.2.1.1). Catalysed by transketolase: tkt (MGAS9429_Spy1373).
(2) D-Erythrose 4-phosphate + D-Fructose 6-phosphate <=> Sedoheptulose 7-phosphate + D-Glyceraldehyde 3-phosphate. Sedoheptulose 7-phosphate + D-Glyceraldehyde 3-phosphate <=> D-Erythrose 4-phosphate + D-Fructose 6-phosphate (R08575, EC 2.2.1.2). Catalysed by transaldolase: MGAS9429_Spy1374, MGAS9429_Spy1662, mipB (MGAS9429_Spy1751).
(3) Sedoheptulose 7-phosphate + D-Glyceraldehyde 3-phosphate <=> D-Ribose 5-phosphate + D-Xylulose 5-phosphate (R01641, EC 2.2.1.1). Catalysed by transketolase: tkt.
(4) D-Xylulose 5-phosphate <=> D-Ribulose 5-phosphate. D-Ribulose 5-phosphate <=> D-Xylulose 5-phosphate (R01529, EC 5.1.3.1). Catalysed by ribulose-phosphate 3-epimerase: rpe (MGAS9429_Spy0226).
(5) D-Ribulose 5-phosphate <=> D-Ribose 5-phosphate. D-Ribose 5-phosphate <=> D-Ribulose 5-phosphate (R01056, EC 5.3.1.6). Catalysed by ribose 5-phosphate isomerase A: rpiA (MGAS9429_Spy0751).

Reaction sequence 2:
(1) Ascorbate <=> L-Ascorbate 6-phosphate. Protein N(pi)-phospho-L-histidine + Ascorbate <=> Protein histidine + L-Ascorbate 6-phosphate (R07671, EC 2.7.1.194). Catalysed by ascorbate PTS system EIIA or EIIAB component: MGAS9429_Spy0152, MGAS9429_Spy1665; ascorbate PTS system EIIB component: MGAS9429_Spy0151, MGAS9429_Spy1664; ascorbate PTS system EIIC component: MGAS9429_Spy0150, MGAS9429_Spy1663.
(2) L-Ascorbate 6-phosphate <=> 3-Dehydro-L-gulonate 6-phosphate. L-Ascorbate 6-phosphate + H2O <=> 3-Dehydro-L-gulonate 6-phosphate (R07677, EC 3.1.1.-). Catalysed by L-ascorbate 6-phosphate lactonase: MGAS9429_Spy0158.
(3) 3-Dehydro-L-gulonate 6-phosphate <=> L-Xylulose 5-phosphate. 3-Dehydro-L-gulonate 6-phosphate + H+ <=> L-Xylulose 5-phosphate + CO2 (R07125, EC 4.1.1.85). Catalysed by 3-dehydro-L-gulonate-6-phosphate decarboxylase: MGAS9429_Spy0153.
(4) L-Xylulose 5-phosphate <=> L-Ribulose 5-phosphate. L-Ribulose 5-phosphate <=> L-Xylulose 5-phosphate (R03244, EC 5.1.3.22). Catalysed by L-ribulose-5-phosphate 3-epimerase: MGAS9429_Spy0154.
(5) L-Ribulose 5-phosphate <=> D-Xylulose 5-phosphate (R05850, EC 5.1.3.4). Catalysed by L-ribulose-5-phosphate 4-epimerase: araD (MGAS9429_Spy0155).

Reaction sequence 3:
(1) Acetyl-CoA <=> Acetyl phosphate. Acetyl-CoA + Orthophosphate <=> CoA + Acetyl phosphate (R00230, EC 2.3.1.8). Catalysed by phosphate acetyltransferase: pta (MGAS9429_Spy0969).
(2) Acetyl phosphate <=> Acetate. ATP + Acetate <=> ADP + Acetyl phosphate (R00315, EC 2.7.2.1). Catalysed by acetate kinase: ackA (MGAS9429_Spy0095).

Reaction sequence 4 (genes listed for only part of it):
(1) CO2 + D-Ribulose 1,5-bisphosphate <=> 3-Phospho-D-glycerate. Reaction R00024. No gene is listed for this step.
(2) 3-Phospho-D-glycerate <=> 3-Phospho-D-glyceroyl phosphate. ATP + 3-Phospho-D-glycerate <=> ADP + 3-Phospho-D-glyceroyl phosphate (R01512, EC 2.7.2.3). Catalysed by phosphoglycerate kinase: pgk (MGAS9429_Spy1604).
(3) 3-Phospho-D-glyceroyl phosphate <=> D-Glyceraldehyde 3-phosphate. D-Glyceraldehyde 3-phosphate + Orthophosphate + NAD+ <=> 3-Phospho-D-glyceroyl phosphate + NADH + H+ (R01061, EC 1.2.1.12). Catalysed by glyceraldehyde 3-phosphate dehydrogenase (phosphorylating): plr (MGAS9429_Spy0235).
(4) D-Glyceraldehyde 3-phosphate <=> Glycerone phosphate (R01015, EC 5.3.1.1). Catalysed by triosephosphate isomerase (TIM): tpi (MGAS9429_Spy0499).
(5) D-Glyceraldehyde 3-phosphate + Glycerone phosphate <=> D-Fructose 1,6-bisphosphate. D-Fructose 1,6-bisphosphate <=> Glycerone phosphate + D-Glyceraldehyde 3-phosphate (R01068, EC 4.1.2.13). Catalysed by fructose-bisphosphate aldolase, class II: fba (MGAS9429_Spy1610).
(6) D-Fructose 1,6-bisphosphate <=> D-Fructose 6-phosphate. Reaction R00762. No gene is listed for this step.
(7) D-Fructose 6-phosphate + D-Glyceraldehyde 3-phosphate <=> D-Erythrose 4-phosphate + D-Xylulose 5-phosphate. Reaction R01067 (tkt), as in step 1 of reaction sequence 1.
(8) D-Erythrose 4-phosphate + Glycerone phosphate <=> Sedoheptulose 1,7-bisphosphate. Sedoheptulose 1,7-bisphosphate <=> Glycerone phosphate + D-Erythrose 4-phosphate (R01829, EC 4.1.2.13). Catalysed by fructose-bisphosphate aldolase, class II: fba.
(9) From the product of step 7: D-Erythrose 4-phosphate + D-Fructose 6-phosphate <=> Sedoheptulose 7-phosphate + D-Glyceraldehyde 3-phosphate. Reaction R08575 (MGAS9429_Spy1374, MGAS9429_Spy1662, mipB), as in step 2 of reaction sequence 1.
(10) From the product of step 8: Sedoheptulose 1,7-bisphosphate <=> Sedoheptulose 7-phosphate. Reaction R01845. No gene is listed for this step.
(11) Sedoheptulose 7-phosphate + D-Glyceraldehyde 3-phosphate <=> D-Ribose 5-phosphate + D-Xylulose 5-phosphate. Reaction R01641 (tkt), as in step 3 of reaction sequence 1.
(12) D-Ribose 5-phosphate <=> D-Ribulose 5-phosphate. Reaction R01056 (rpiA), as in step 5 of reaction sequence 1.
(13) From the product of step 11: D-Xylulose 5-phosphate <=> D-Ribulose 5-phosphate. Reaction R01529 (rpe), as in step 4 of reaction sequence 1.
(14) D-Ribulose 5-phosphate <=> D-Ribulose 1,5-bisphosphate. Reaction R01523. No gene is listed for this step.

Reaction sequence 5 (genes listed for only part of it):
(1) beta-D-Glucose 6-phosphate <=> D-Glucono-1,5-lactone 6-phosphate. Reaction R02736 or R10907. No gene is listed for this step.
(2) D-Glucono-1,5-lactone 6-phosphate <=> 6-Phospho-D-gluconate. Reaction R02035. No gene is listed for this step.
(3) 6-Phospho-D-gluconate <=> D-Ribulose 5-phosphate. Reaction R01528 or R10221. No gene is listed for this step.
(4) D-Ribulose 5-phosphate <=> D-Xylulose 5-phosphate. Reaction R01529 (rpe), as in step 4 of reaction sequence 1.
(5) From the product of step 3: D-Ribulose 5-phosphate <=> D-Ribose 5-phosphate. Reaction R01056 (rpiA), as in step 5 of reaction sequence 1.
(6) D-Ribose 5-phosphate + D-Xylulose 5-phosphate <=> Sedoheptulose 7-phosphate + D-Glyceraldehyde 3-phosphate. Reaction R01641 (tkt), as in step 3 of reaction sequence 1.
(7) Sedoheptulose 7-phosphate + D-Glyceraldehyde 3-phosphate <=> D-Erythrose 4-phosphate + D-Fructose 6-phosphate. Reaction R08575 (MGAS9429_Spy1374, MGAS9429_Spy1662, mipB), as in step 2 of reaction sequence 1.
(8) D-Erythrose 4-phosphate + D-Xylulose 5-phosphate <=> D-Fructose 6-phosphate + D-Glyceraldehyde 3-phosphate. Reaction R01067 (tkt), as in step 1 of reaction sequence 1.
(9) D-Fructose 6-phosphate <=> alpha-D-Glucose 6-phosphate. alpha-D-Glucose 6-phosphate <=> D-Fructose 6-phosphate (R13199, EC 5.3.1.9). Catalysed by glucose-6-phosphate isomerase: pgi (MGAS9429_Spy0187).
(10) alpha-D-Glucose 6-phosphate <=> beta-D-Glucose 6-phosphate (R02739, EC 5.3.1.9). Catalysed by glucose-6-phosphate isomerase: pgi.

Reaction sequence 6 (genes listed for only part of it):
(1) D-Gluconic acid <=> 2-Dehydro-3-deoxy-D-gluconate. Reaction R01538. No gene is listed for this step.
(2) 2-Dehydro-3-deoxy-D-gluconate <=> 2-Dehydro-3-deoxy-6-phospho-D-gluconate. ATP + 2-Dehydro-3-deoxy-D-gluconate <=> ADP + 2-Dehydro-3-deoxy-6-phospho-D-gluconate (R01541, EC 2.7.1.45). Catalysed by 2-dehydro-3-deoxygluconokinase: MGAS9429_Spy0517.
(3) 2-Dehydro-3-deoxy-6-phospho-D-gluconate <=> D-Glyceraldehyde 3-phosphate + Pyruvate (R05605, EC 4.1.2.14). Catalysed by 2-dehydro-3-deoxyphosphogluconate aldolase / (4S)-4-hydroxy-2-oxoglutarate aldolase: kgdA (MGAS9429_Spy0518).
(4) D-Glyceraldehyde 3-phosphate <=> 3-Phospho-D-glyceroyl phosphate. Reaction R01061 (plr), as in step 3 of reaction sequence 4.
(5) 3-Phospho-D-glyceroyl phosphate <=> 3-Phospho-D-glycerate. Reaction R01512 (pgk), as in step 2 of reaction sequence 4.

Further reactions:
* Acetyl-CoA <=> Malonyl-CoA. ATP + Acetyl-CoA + HCO3- <=> ADP + Orthophosphate + Malonyl-CoA (R00742, EC 6.4.1.2). Catalysed by acetyl-CoA carboxylase, biotin carboxylase subunit: accC (MGAS9429_Spy1488); acetyl-CoA carboxylase carboxyl transferase subunit alpha: accD (MGAS9429_Spy1486); acetyl-CoA carboxylase carboxyl transferase subunit beta: accA (MGAS9429_Spy1487); acetyl-CoA carboxylase biotin carboxyl carrier protein: accB (MGAS9429_Spy1490).
* Acetoacetyl-CoA <=> Acetyl-CoA. 2 Acetyl-CoA <=> CoA + Acetoacetyl-CoA (R00238, EC 2.3.1.9). Catalysed by acetyl-CoA C-acetyltransferase: MGAS9429_Spy0121, MGAS9429_Spy0431, atoB (MGAS9429_Spy1339).
* Catechol <=> 2-Hydroxymuconate semialdehyde. Catechol + Oxygen <=> 2-Hydroxymuconate semialdehyde (R00816, EC 1.13.11.2). Catalysed by catechol 2,3-dioxygenase: MGAS9429_Spy1798.
* 2-Hydroxymuconate <=> gamma-Oxalocrotonate (R03966, EC 5.3.2.6). Catalysed by 4-oxalocrotonate tautomerase: MGAS9429_Spy0978.
* Acetaldehyde <=> Acetyl-CoA. Acetaldehyde + CoA + NAD+ <=> Acetyl-CoA + NADH + H+ (R00228, EC 1.2.1.10). Catalysed by acetaldehyde dehydrogenase / alcohol dehydrogenase: adh2 (MGAS9429_Spy0040).
* 4-Methylcatechol <=> 2-Hydroxy-5-methyl-cis,cis-muconic semialdehyde. 4-Methylcatechol + Oxygen <=> 2-Hydroxy-5-methyl-cis,cis-muconic semialdehyde (R05295, EC 1.13.11.2). Catalysed by catechol 2,3-dioxygenase: MGAS9429_Spy1798.
* 2-Hydroxy-5-methyl-cis,cis-muconate <=> 2-Oxo-5-methyl-cis-muconate (R05389, EC 5.3.2.6). Catalysed by 4-oxalocrotonate tautomerase: MGAS9429_Spy0978.
* Phosphoenolpyruvate <=> Oxaloacetate. Orthophosphate + Oxaloacetate <=> H2O + Phosphoenolpyruvate + CO2 (R00345, EC 4.1.1.31). Catalysed by phosphoenolpyruvate carboxylase: ppc (MGAS9429_Spy0495).
* 5-Oxopentanoate <=> Glutarate. 5-Oxopentanoate + NAD+ + H2O <=> Glutarate + NADH + H+ (R02401, EC 1.2.1.20). Catalysed by succinate-semialdehyde dehydrogenase / glutarate-semialdehyde dehydrogenase: gabD (MGAS9429_Spy0904).
* Glycine <=> L-Serine. 5,10-Methylenetetrahydrofolate + Glycine + H2O <=> Tetrahydrofolate + L-Serine (R00945, EC 2.1.2.1). Catalysed by glycine hydroxymethyltransferase: glyA (MGAS9429_Spy0984).
* D-Glycerate <=> 2-Phospho-D-glycerate. D-Glycerate + ATP <=> 2-Phospho-D-glycerate + ADP (R08572, EC 2.7.1.165). Catalysed by glycerate 2-kinase: MGAS9429_Spy1623.
* 2-Phospho-D-glycerate <=> Phosphoenolpyruvate. 2-Phospho-D-glycerate <=> Phosphoenolpyruvate + H2O (R00658, EC 4.2.1.11). Catalysed by enolase 1/2/3: eno (MGAS9429_Spy0609).
* Formate + Tetrahydrofolate <=> 10-Formyltetrahydrofolate. Tetrahydrofolate + Formate + ATP <=> ADP + Orthophosphate + 10-Formyltetrahydrofolate (R00943, EC 6.3.4.3). Catalysed by formate--tetrahydrofolate ligase: fhs1 (MGAS9429_Spy1030), fhs2 (MGAS9429_Spy1785).
* 10-Formyltetrahydrofolate <=> 5,10-Methenyltetrahydrofolate. 5,10-Methenyltetrahydrofolate + H2O <=> 10-Formyltetrahydrofolate + H+ (R01655, EC 3.5.4.9). Catalysed by methylenetetrahydrofolate dehydrogenase (NADP+) / methenyltetrahydrofolate cyclohydrolase: folD (MGAS9429_Spy1228).
* 5,10-Methenyltetrahydrofolate <=> 5,10-Methylenetetrahydrofolate. 5,10-Methylenetetrahydrofolate + NADP+ <=> 5,10-Methenyltetrahydrofolate + NADPH (R01220, EC 1.5.1.5). Catalysed by methylenetetrahydrofolate dehydrogenase (NADP+) / methenyltetrahydrofolate cyclohydrolase: folD.
* Coenzyme F420-0 <=> Coenzyme F420-1. Coenzyme F420-0 + GTP + L-Glutamate <=> Coenzyme F420-1 + GDP + Orthophosphate (R09399, EC 6.3.2.31). Catalysed by coenzyme F420-0:L-glutamate ligase / coenzyme F420-1:gamma-L-glutamate ligase: MGAS9429_Spy0442.
* Coenzyme F420-1 <=> Coenzyme F420. Coenzyme F420-1 + GTP + L-Glutamate <=> Coenzyme F420 + GDP + Orthophosphate (R09400, EC 6.3.2.34). Catalysed by coenzyme F420-0:L-glutamate ligase / coenzyme F420-1:gamma-L-glutamate ligase: MGAS9429_Spy0442.
* D-Fructose 6-phosphate <=> D-Fructose 1,6-bisphosphate. ATP + D-Fructose 6-phosphate <=> ADP + D-Fructose 1,6-bisphosphate (R00756, EC 2.7.1.11). Catalysed by 6-phosphofructokinase 1: pfk (MGAS9429_Spy1093).
* Pyruvate <=> Phosphoenolpyruvate. ATP + Pyruvate <=> ADP + Phosphoenolpyruvate (R00200, EC 2.7.1.40). Catalysed by pyruvate kinase: pyk (MGAS9429_Spy1092).
* Pyruvate <=> Acetyl-CoA. Pyruvate + CoA + NAD+ <=> Acetyl-CoA + CO2 + NADH + H+ (R00209, EC 1.2.1.104). Catalysed by pyruvate dehydrogenase E1 component subunit alpha: acoA (MGAS9429_Spy0865); pyruvate dehydrogenase E1 component subunit beta: acoB (MGAS9429_Spy0866); dihydrolipoyl dehydrogenase: acoL (MGAS9429_Spy0869); pyruvate dehydrogenase E2 component (dihydrolipoyllysine-residue acetyltransferase): acoC (MGAS9429_Spy0867).
* Pyruvate <=> Acetyl-CoA. Acetyl-CoA + Formate <=> CoA + Pyruvate (R00212, EC 2.3.1.54). Catalysed by formate C-acetyltransferase: pfl (MGAS9429_Spy1574).
* Succinate semialdehyde <=> Succinate. Succinate semialdehyde + NAD+ + H2O <=> Succinate + NADH + H+ (R00713, EC 1.2.1.16). Catalysed by succinate-semialdehyde dehydrogenase / glutarate-semialdehyde dehydrogenase: gabD.
* Succinate semialdehyde <=> Succinate. Succinate semialdehyde + NADP+ + H2O <=> Succinate + NADPH + H+ (R00714, EC 1.2.1.16, 1.2.1.79). Catalysed by succinate-semialdehyde dehydrogenase / glutarate-semialdehyde dehydrogenase: gabD.
* 2-Oxoglutarate <=> Succinyl-CoA. 2-Oxoglutarate + CoA + NAD+ <=> Succinyl-CoA + CO2 + NADH + H+ (R08549, EC 1.2.1.105). Catalysed by dihydrolipoyl dehydrogenase: acoL.
* D-Glyceraldehyde 3-phosphate <=> 3-Phospho-D-glycerate. D-Glyceraldehyde 3-phosphate + NADP+ + H2O <=> 3-Phospho-D-glycerate + NADPH + H+ (R01058, EC 1.2.1.9). Catalysed by glyceraldehyde-3-phosphate dehydrogenase (NADP+): gapN (MGAS9429_Spy1166).
* D-Ribose 5-phosphate <=> 5-Phospho-alpha-D-ribose 1-diphosphate. ATP + D-Ribose 5-phosphate <=> AMP + 5-Phospho-alpha-D-ribose 1-diphosphate (R01049, EC 2.7.6.1). Catalysed by ribose-phosphate pyrophosphokinase: prsA2 (MGAS9429_Spy0018), MGAS9429_Spy0964.
* L-Serine <=> O-Acetyl-L-serine. L-Serine + Acetyl-CoA <=> O-Acetyl-L-serine + CoA (R00586, EC 2.3.1.30). Catalysed by serine O-acetyltransferase: cysE (MGAS9429_Spy1659).
* Hydrogen sulfide + O-Acetyl-L-serine <=> Acetate + L-Cysteine. O-Acetyl-L-serine + Hydrogen sulfide <=> L-Cysteine + Acetate (R00897, EC 2.5.1.47). Catalysed by cysteine synthase: cysM (MGAS9429_Spy1324).
* L-Serine <=> 5,10-Methylenetetrahydromethanopterin. L-Serine + 5,6,7,8-Tetrahydromethanopterin <=> 5,10-Methylenetetrahydromethanopterin + Glycine + H2O (R09099, EC 2.1.2.1). Catalysed by glycine hydroxymethyltransferase: glyA.
* 2-Phospho-D-glycerate <=> 3-Phospho-D-glycerate (R01518, EC 5.4.2.11). Catalysed by 2,3-bisphosphoglycerate-dependent phosphoglycerate mutase: gpmA (MGAS9429_Spy1212).
* alpha-D-Glucose 6-phosphate <=> beta-D-Fructose 6-phosphate (R02740, EC 5.3.1.9). Catalysed by glucose-6-phosphate isomerase: pgi.
* 2,3-Dihydroxytoluene <=> 2-Hydroxy-6-keto-2,4-heptadienoate. 2,3-Dihydroxytoluene + Oxygen <=> 2-Hydroxy-6-keto-2,4-heptadienoate (R04089, EC 1.13.11.2). Catalysed by catechol 2,3-dioxygenase: MGAS9429_Spy1798.
* Ammonia <=> L-Glutamine. ATP + L-Glutamate + Ammonia <=> ADP + Orthophosphate + L-Glutamine (R00253, EC 6.3.1.2). Catalysed by glutamine synthetase: glnA (MGAS9429_Spy1601).
* Acrylic acid <=> Acrylamide. Acrylic acid + Ammonia <=> Acrylamide + H2O (R05551, EC 3.5.1.4). Catalysed by amidase: amiC (MGAS9429_Spy0761).
* 3'-Phosphoadenylyl sulfate <=> Adenylyl sulfate. 3'-Phosphoadenylyl sulfate + H2O <=> Adenylyl sulfate + Orthophosphate (R00508, EC 3.1.3.7). Catalysed by bifunctional oligoribonuclease and PAP phosphatase NrnA: MGAS9429_Spy0600.
* Carbamoyl phosphate <=> Ammonia + CO2. ATP + Ammonia + HCO3- <=> ADP + Carbamoyl phosphate + H2O (R00150, EC 2.7.2.2). Catalysed by carbamate kinase: arcC (MGAS9429_Spy1264).
* D-Glucose 1-phosphate <=> UDP-glucose. UTP + D-Glucose 1-phosphate <=> Diphosphate + UDP-glucose (R00289, EC 2.7.7.9). Catalysed by UTP--glucose-1-phosphate uridylyltransferase: hasC2 (MGAS9429_Spy0194), hasC (MGAS9429_Spy1864).
* UDP-glucose <=> UDP-glucuronate. UDP-glucose + H2O + 2 NAD+ <=> UDP-glucuronate + 2 NADH + 2 H+ (R00286, EC 1.1.1.22). Catalysed by UDPglucose 6-dehydrogenase: MGAS9429_Spy0448, hasB (MGAS9429_Spy1863).
* (R)-Lactate <=> Pyruvate. (R)-Lactate + NAD+ <=> Pyruvate + NADH + H+ (R00704, EC 1.1.1.28). Catalysed by D-lactate dehydrogenase: ddh (MGAS9429_Spy1007).
* Ethanol <=> Acetaldehyde. Ethanol + NAD+ <=> Acetaldehyde + NADH + H+ (R00754, EC 1.1.1.1). Catalysed by acetaldehyde dehydrogenase / alcohol dehydrogenase: adh2; alcohol dehydrogenase, propanol-preferring: adhA (MGAS9429_Spy0041).
* D-Fructose 1-phosphate <=> Glycerone phosphate. D-Fructose 1-phosphate <=> Glycerone phosphate + D-Glyceraldehyde (R02568, EC 4.1.2.13). Catalysed by fructose-bisphosphate aldolase, class II: fba.
* beta-D-Glucose <=> beta-D-Glucose 6-phosphate. ATP + beta-D-Glucose <=> ADP + beta-D-Glucose 6-phosphate (R01600, EC 2.7.1.2). Catalysed by glucokinase: glcK (MGAS9429_Spy1252).
* alpha-D-Glucose <=> alpha-D-Glucose 6-phosphate. ATP + alpha-D-Glucose <=> ADP + alpha-D-Glucose 6-phosphate (R01786, EC 2.7.1.2). Catalysed by glucokinase: glcK.
* D-Glucose 1-phosphate <=> alpha-D-Glucose 6-phosphate (R00959, EC 5.4.2.2). Catalysed by phosphoglucomutase: pgmA (MGAS9429_Spy1041), MGAS9429_Spy1229.
* Butanal <=> Butanoyl-CoA. Butanal + CoA + NAD+ <=> Butanoyl-CoA + NADH + H+ (R01172, EC 1.2.1.10). Catalysed by acetaldehyde dehydrogenase / alcohol dehydrogenase: adh2.
* Benzoyl phosphate <=> Benzoate. Benzoyl phosphate + H2O <=> Benzoate + Orthophosphate (R01421, EC 3.6.1.7). Catalysed by acylphosphatase: MGAS9429_Spy0296.
* (S)-Lactate <=> Pyruvate. (S)-Lactate + NAD+ <=> Pyruvate + NADH + H+ (R00703, EC 1.1.1.27). Catalysed by L-lactate dehydrogenase: ldh (MGAS9429_Spy0991).
* D-Fructose <=> D-Fructose 1-phosphate. Protein N(pi)-phospho-L-histidine + D-Fructose <=> Protein histidine + D-Fructose 1-phosphate (R03232, EC 2.7.1.202). Catalysed by fructose PTS system EIIBC or EIIC component: fruA (MGAS9429_Spy0717).
* 3-Sulfocatechol <=> 2-Hydroxymuconate. 3-Sulfocatechol + Oxygen + H2O <=> 2-Hydroxymuconate + Sulfite (R07795, EC 1.13.11.2). Catalysed by catechol 2,3-dioxygenase: MGAS9429_Spy1798.
* trans-3-Chloro-2-propene-1-ol <=> trans-3-Chloroallyl aldehyde. trans-3-Chloro-2-propene-1-ol + NAD+ <=> trans-3-Chloroallyl aldehyde + NADH + H+ (R05233, EC 1.1.1.1). Catalysed by acetaldehyde dehydrogenase / alcohol dehydrogenase: adh2; alcohol dehydrogenase, propanol-preferring: adhA.
* cis-3-Chloro-2-propene-1-ol <=> cis-3-Chloroallyl aldehyde. cis-3-Chloro-2-propene-1-ol + NAD+ <=> cis-3-Chloroallyl aldehyde + NADH + H+ (R05234, EC 1.1.1.1). Catalysed by acetaldehyde dehydrogenase / alcohol dehydrogenase: adh2; alcohol dehydrogenase, propanol-preferring: adhA.
* 3-Vinylcatechol <=> 2-Hydroxy-6-oxoocta-2,4,7-trienoate. 3-Vinylcatechol + Oxygen <=> 2-Hydroxy-6-oxoocta-2,4,7-trienoate (R05404, EC 1.13.11.2). Catalysed by catechol 2,3-dioxygenase: MGAS9429_Spy1798.
* 4-Chlorocatechol <=> 5-Chloro-2-hydroxymuconic semialdehyde. 4-Chlorocatechol + Oxygen <=> 5-Chloro-2-hydroxymuconic semialdehyde (R05406, EC 1.13.11.2). Catalysed by catechol 2,3-dioxygenase: MGAS9429_Spy1798.
* 1-Hydroxymethylnaphthalene <=> 1-Naphthaldehyde. 1-Hydroxymethylnaphthalene + NAD+ <=> 1-Naphthaldehyde + NADH + H+ (R06917, EC 1.1.1.1). Catalysed by acetaldehyde dehydrogenase / alcohol dehydrogenase: adh2; alcohol dehydrogenase, propanol-preferring: adhA.
* (2-Naphthyl)methanol <=> 2-Naphthaldehyde. (2-Naphthyl)methanol + NAD+ <=> 2-Naphthaldehyde + NADH + H+ (R06927, EC 1.1.1.1). Catalysed by acetaldehyde dehydrogenase / alcohol dehydrogenase: adh2; alcohol dehydrogenase, propanol-preferring: adhA.
* 2-Phenylacetamide <=> Phenylacetic acid. 2-Phenylacetamide + H2O <=> Phenylacetic acid + Ammonia (R02540, EC 3.5.1.4). Catalysed by amidase: amiC.
* 3-Hydroxy-5-oxohexanoate <=> 3-Hydroxy-5-oxohexanoyl-CoA. 3-Hydroxy-5-oxohexanoate + Acetyl-CoA <=> 3-Hydroxy-5-oxohexanoyl-CoA + Acetate (R07832, EC 2.8.3.8). Catalysed by acetate CoA/acetoacetate CoA-transferase alpha subunit: atoD2 (MGAS9429_Spy0122), atoD1 (MGAS9429_Spy1340); acetate CoA/acetoacetate CoA-transferase beta subunit: MGAS9429_Spy0123, atoA (MGAS9429_Spy1341).
* Benzamide <=> Benzoate. Benzamide + H2O <=> Benzoate + Ammonia (R05590, EC 3.5.1.4). Catalysed by amidase: amiC.
* scyllo-Inositol <=> 2,4,6/3,5-Pentahydroxycyclohexanone. scyllo-Inositol + NADP+ <=> 2,4,6/3,5-Pentahydroxycyclohexanone + NADPH + H+ (R09954, EC 1.1.1.-). Catalysed by scyllo-inositol 2-dehydrogenase (NADP+): MGAS9429_Spy0363.

This pathway is Microbial metabolism in diverse environments - Streptococcus pyogenes MGAS9429 (serotype M12).
KEGG pathway spk01120
Class: Pathway map

Modules complete in this genome:
* Pentose phosphate pathway, non-oxidative phase, fructose-6P => ribose-5P (M00007)
* Ascorbate degradation, ascorbate => D-xylulose-5P (M00550)
* Phosphate acetyltransferase-acetate kinase pathway, acetyl-CoA => acetate (M00579)
